Chloroalkane and chloroalkene degradation in Methylophaga sp. (strain JAM1)
Subsystem of Path2Models BMID000000142194, a genome-scale metabolic model of Methylophaga sp. (strain JAM1). It holds 2 reactions and 2 genes.
The model assigns no subsystems; reactions are grouped by the KEGG pathway of their KEGG reaction, so a group may be only a fragment of its pathway. Arrows are two-way because the pipeline did not curate directions.

1. 2-chloroethanol:cytochrome c oxidoreductase, EC 1.1.2.8
   2 H(+) + chloroacetaldehyde + 2 ferrocytochrome c <=> 2 ferricytochrome c + 2-chloroethanol  (intracellular)
   Genes: Q7A_534 or Q7A_537
   KEGG R05285

2. 2-chloroethanol:cytochrome c oxidoreductase, EC 1.1.2.7
   2 H(+) + 2 a reduced cytochrome cL + chloroacetaldehyde <=> 2-chloroethanol + 2 Cytochrome cL  (intracellular)
   Genes: Q7A_534 or Q7A_537
   KEGG R09128

Genes: Q7A_534, Q7A_537